Biosynthesis of secondary metabolites - Pantoea eucalypti (part 1 of 3)
KEGG pathway pey01110
Organism: Pantoea eucalypti (Prokaryotes > Bacteria > Enterobacteria > Pantoea)
The steps and any description are KEGG's general ones. This genome's genes are matched to them by orthology.
Class: Pathway map

[Heme biosynthesis, plants and bacteria, glutamate => heme (module M00121, complete in this genome)]
(1) L-Glutamate <=> L-Glutamyl-tRNA(Glu). tRNA(Glu) + L-Glutamate + ATP <=> L-Glutamyl-tRNA(Glu) + Diphosphate + AMP (R05578, EC 6.1.1.17). Catalysed by glutamyl-tRNA synthetase: gltX (EE896_05530).
(2) L-Glutamyl-tRNA(Glu) <=> (S)-4-Amino-5-oxopentanoate. L-Glutamyl-tRNA(Glu) + NADPH + H+ <=> (S)-4-Amino-5-oxopentanoate + tRNA(Glu) + NADP+ (R04109, EC 1.2.1.70). Catalysed by glutamyl-tRNA reductase: hemA (EE896_11000).
(3) (S)-4-Amino-5-oxopentanoate <=> 5-Aminolevulinate. 5-Aminolevulinate <=> (S)-4-Amino-5-oxopentanoate (R02272, EC 5.4.3.8). Catalysed by glutamate-1-semialdehyde 2,1-aminomutase: hemL (EE896_15640).
(4) 5-Aminolevulinate <=> Porphobilinogen. 2 5-Aminolevulinate <=> Porphobilinogen + 2 H2O (R00036, EC 4.2.1.24). Catalysed by porphobilinogen synthase: hemB (EE896_01425).
(5) Porphobilinogen <=> Hydroxymethylbilane. 4 Porphobilinogen + H2O <=> Hydroxymethylbilane + 4 Ammonia (R00084, EC 2.5.1.61). Catalysed by hydroxymethylbilane synthase: hemC (EE896_18305).
(6) Hydroxymethylbilane <=> Uroporphyrinogen III. Hydroxymethylbilane <=> Uroporphyrinogen III + H2O (R03165, EC 4.2.1.75). Catalysed by uroporphyrinogen-III synthase: hemD (EE896_18310).
(7) Uroporphyrinogen III <=> Coproporphyrinogen III. Uroporphyrinogen III <=> Coproporphyrinogen III + 4 CO2 (R03197, EC 4.1.1.37). Catalysed by uroporphyrinogen decarboxylase: hemE (EE896_17950).
(8) Coproporphyrinogen III <=> Protoporphyrinogen IX. Coproporphyrinogen III + Oxygen <=> Protoporphyrinogen IX + 2 CO2 + 2 H2O (R03220, EC 1.3.3.3). Catalysed by coproporphyrinogen III oxidase: hemF (EE896_05380). Alternatively: Coproporphyrinogen III + 2 S-Adenosyl-L-methionine <=> Protoporphyrinogen IX + 2 CO2 + 2 L-Methionine + 2 5'-Deoxyadenosine (R06895, EC 1.3.98.3). Catalysed by oxygen-independent coproporphyrinogen III oxidase: hemN (EE896_00445).
(9) Protoporphyrinogen IX <=> Protoporphyrin. Protoporphyrinogen IX + 3 Quinone <=> Protoporphyrin + 3 Hydroquinone (R09489, EC 1.3.5.3). Catalysed by menaquinone-dependent protoporphyrinogen oxidase: hemG (EE896_18090).
(10) Protoporphyrin <=> Heme. Protoporphyrin + Fe2+ <=> Heme + 2 H+ (R00310, EC 4.98.1.1). Catalysed by protoporphyrin/coproporphyrin ferrochelatase: EE896_14500, EE896_19930.

[Valine/isoleucine biosynthesis, pyruvate => valine / 2-oxobutanoate => isoleucine (module M00019, complete in this genome)]
(1) Pyruvate <=> (S)-2-Acetolactate. (S)-2-Acetolactate + CO2 <=> 2 Pyruvate (R00226, EC 2.2.1.6). Catalysed by acetolactate synthase I/II/III large subunit: EE896_01020, ilvI (EE896_16035), alsS (EE896_21410); acetolactate synthase I/III small subunit: ilvN (EE896_16030); acetolactate synthase II small subunit: ilvM (EE896_01025).
(2) (S)-2-Acetolactate <=> 3-Hydroxy-3-methyl-2-oxobutanoic acid (R05071, EC 1.1.1.86). Catalysed by ketol-acid reductoisomerase: ilvC (EE896_01050).
(3) 3-Hydroxy-3-methyl-2-oxobutanoic acid <=> (R)-2,3-Dihydroxy-3-methylbutanoate. (R)-2,3-Dihydroxy-3-methylbutanoate + NADP+ <=> 3-Hydroxy-3-methyl-2-oxobutanoic acid + NADPH + H+ (R04440, EC 1.1.1.86). Catalysed by ketol-acid reductoisomerase: ilvC.
- Alternative to steps 2-3: (S)-2-Acetolactate => (R)-2,3-Dihydroxy-3-methylbutanoate. (R)-2,3-Dihydroxy-3-methylbutanoate + NADP+ <=> (S)-2-Acetolactate + NADPH + H+ (R04439, EC 1.1.1.86). Catalysed by ketol-acid reductoisomerase: ilvC.
(4) (R)-2,3-Dihydroxy-3-methylbutanoate <=> 3-Methyl-2-oxobutanoic acid. (R)-2,3-Dihydroxy-3-methylbutanoate <=> 3-Methyl-2-oxobutanoic acid + H2O (R04441, EC 4.2.1.9). Catalysed by dihydroxy-acid dehydratase: ilvD (EE896_01035).
(5) 3-Methyl-2-oxobutanoic acid <=> L-Valine. L-Valine + 2-Oxoglutarate <=> 3-Methyl-2-oxobutanoic acid + L-Glutamate (R01214, EC 2.6.1.42). Catalysed by branched-chain amino acid aminotransferase: EE896_01030, EE896_20300.
(6) New starting compound: 2-Oxobutanoate <=> (S)-2-Aceto-2-hydroxybutanoate. Pyruvate + 2-Oxobutanoate <=> (S)-2-Aceto-2-hydroxybutanoate + CO2 (R08648, EC 2.2.1.6). Catalysed by acetolactate synthase I/II/III large subunit: EE896_01020, ilvI, alsS; acetolactate synthase I/III small subunit: ilvN; acetolactate synthase II small subunit: ilvM.
(7) (S)-2-Aceto-2-hydroxybutanoate <=> (R)-3-Hydroxy-3-methyl-2-oxopentanoate (R05069, EC 1.1.1.86). Catalysed by ketol-acid reductoisomerase: ilvC.
(8) (R)-3-Hydroxy-3-methyl-2-oxopentanoate <=> (R)-2,3-Dihydroxy-3-methylpentanoate. (R)-2,3-Dihydroxy-3-methylpentanoate + NADP+ <=> (R)-3-Hydroxy-3-methyl-2-oxopentanoate + NADPH + H+ (R05068, EC 1.1.1.86). Catalysed by ketol-acid reductoisomerase: ilvC.
(9) (R)-2,3-Dihydroxy-3-methylpentanoate <=> (S)-3-Methyl-2-oxopentanoic acid. (R)-2,3-Dihydroxy-3-methylpentanoate <=> (S)-3-Methyl-2-oxopentanoic acid + H2O (R05070, EC 4.2.1.9). Catalysed by dihydroxy-acid dehydratase: ilvD.
(10) (S)-3-Methyl-2-oxopentanoic acid <=> L-Isoleucine. L-Isoleucine + 2-Oxoglutarate <=> (S)-3-Methyl-2-oxopentanoic acid + L-Glutamate (R02199, EC 2.6.1.42). Catalysed by branched-chain amino acid aminotransferase: EE896_01030, EE896_20300.

[Histidine biosynthesis, PRPP => histidine (module M00026, complete in this genome)]
(1) 5-Phospho-alpha-D-ribose 1-diphosphate <=> 1-(5-Phospho-D-ribosyl)-ATP. 1-(5-Phospho-D-ribosyl)-ATP + Diphosphate <=> ATP + 5-Phospho-alpha-D-ribose 1-diphosphate (R01071, EC 2.4.2.17). Catalysed by ATP phosphoribosyltransferase: hisG (EE896_06920).
(2) 1-(5-Phospho-D-ribosyl)-ATP <=> Phosphoribosyl-AMP. 1-(5-Phospho-D-ribosyl)-ATP + H2O <=> Phosphoribosyl-AMP + Diphosphate (R04035, EC 3.6.1.31). Catalysed by phosphoribosyl-AMP cyclohydrolase / phosphoribosyl-ATP pyrophosphohydrolase: EE896_06885.
(3) Phosphoribosyl-AMP <=> 5-(5-Phospho-D-ribosylaminoformimino)-1-(5-phosphoribosyl)-imidazole-4-carboxamide. Phosphoribosyl-AMP + H2O <=> 5-(5-Phospho-D-ribosylaminoformimino)-1-(5-phosphoribosyl)-imidazole-4-carboxamide (R04037, EC 3.5.4.19). Catalysed by phosphoribosyl-AMP cyclohydrolase / phosphoribosyl-ATP pyrophosphohydrolase: EE896_06885.
(4) 5-(5-Phospho-D-ribosylaminoformimino)-1-(5-phosphoribosyl)-imidazole-4-carboxamide <=> N-(5'-Phospho-D-1'-ribulosylformimino)-5-amino-1-(5''-phospho-D-ribosyl)-4-imidazolecarboxamide (R04640, EC 5.3.1.16). Catalysed by phosphoribosylformimino-5-aminoimidazole carboxamide ribotide isomerase: hisA (EE896_06895).
(5) N-(5'-Phospho-D-1'-ribulosylformimino)-5-amino-1-(5''-phospho-D-ribosyl)-4-imidazolecarboxamide <=> D-erythro-1-(Imidazol-4-yl)glycerol 3-phosphate. N-(5'-Phospho-D-1'-ribulosylformimino)-5-amino-1-(5''-phospho-D-ribosyl)-4-imidazolecarboxamide + L-Glutamine <=> D-erythro-1-(Imidazol-4-yl)glycerol 3-phosphate + 1-(5'-Phosphoribosyl)-5-amino-4-imidazolecarboxamide + L-Glutamate (R04558, EC 4.3.2.10). Catalysed by imidazole glycerol-phosphate synthase subunit HisF: hisF (EE896_06890); imidazole glycerol-phosphate synthase subunit HisH: hisH (EE896_06900).
(6) D-erythro-1-(Imidazol-4-yl)glycerol 3-phosphate <=> 3-(Imidazol-4-yl)-2-oxopropyl phosphate. D-erythro-1-(Imidazol-4-yl)glycerol 3-phosphate <=> 3-(Imidazol-4-yl)-2-oxopropyl phosphate + H2O (R03457, EC 4.2.1.19). Catalysed by imidazoleglycerol-phosphate dehydratase / histidinol-phosphatase: hisB (EE896_06905).
(7) 3-(Imidazol-4-yl)-2-oxopropyl phosphate <=> L-Histidinol phosphate. L-Histidinol phosphate + 2-Oxoglutarate <=> 3-(Imidazol-4-yl)-2-oxopropyl phosphate + L-Glutamate (R03243, EC 2.6.1.9). Catalysed by histidinol-phosphate aminotransferase: hisC (EE896_06910).
(8) L-Histidinol phosphate <=> L-Histidinol. L-Histidinol phosphate + H2O <=> L-Histidinol + Orthophosphate (R03013, EC 3.1.3.15). Catalysed by imidazoleglycerol-phosphate dehydratase / histidinol-phosphatase: hisB.
(9) L-Histidinol <=> L-Histidinal. L-Histidinol + NAD+ <=> L-Histidinal + NADH + H+ (R03012, EC 1.1.1.23). Catalysed by histidinol dehydrogenase: hisD (EE896_06915).
(10) L-Histidinal <=> L-Histidine. L-Histidinal + H2O + NAD+ <=> L-Histidine + NADH + H+ (R01163, EC 1.1.1.23). Catalysed by histidinol dehydrogenase: hisD.

[Riboflavin biosynthesis, plants and bacteria, GTP => riboflavin/FMN/FAD (module M00125, complete in this genome)]
(1) GTP <=> 2,5-Diamino-6-(5-phospho-D-ribosylamino)pyrimidin-4(3H)-one. GTP + 4 H2O <=> Formate + 2,5-Diamino-6-(5-phospho-D-ribosylamino)pyrimidin-4(3H)-one + 2 Orthophosphate (R00425, EC 3.5.4.25). Catalysed by GTP cyclohydrolase II: ribA (EE896_08955).
(2) 2,5-Diamino-6-(5-phospho-D-ribosylamino)pyrimidin-4(3H)-one <=> 5-Amino-6-(5'-phosphoribosylamino)uracil. 2,5-Diamino-6-(5-phospho-D-ribosylamino)pyrimidin-4(3H)-one + H2O <=> 5-Amino-6-(5'-phosphoribosylamino)uracil + Ammonia (R03459, EC 3.5.4.26). Catalysed by diaminohydroxyphosphoribosylaminopyrimidine deaminase / 5-amino-6-(5-phosphoribosylamino)uracil reductase: ribD (EE896_14830).
(3) 5-Amino-6-(5'-phosphoribosylamino)uracil <=> 5-Amino-6-(5'-phospho-D-ribitylamino)uracil. 5-Amino-6-(5'-phospho-D-ribitylamino)uracil + NADP+ <=> 5-Amino-6-(5'-phosphoribosylamino)uracil + NADPH + H+ (R03458, EC 1.1.1.193). Catalysed by diaminohydroxyphosphoribosylaminopyrimidine deaminase / 5-amino-6-(5-phosphoribosylamino)uracil reductase: ribD.
(4) 5-Amino-6-(5'-phospho-D-ribitylamino)uracil <=> 5-Amino-6-(1-D-ribitylamino)uracil. 5-Amino-6-(5'-phospho-D-ribitylamino)uracil + H2O <=> 5-Amino-6-(1-D-ribitylamino)uracil + Orthophosphate (R07280, EC 3.1.3.104). Catalysed by FMN hydrolase / 5-amino-6-(5-phospho-D-ribitylamino)uracil phosphatase: EE896_14155; FMN hydrolase / 5-amino-6-(5-phospho-D-ribitylamino)uracil phosphatase: yigB (EE896_18275).
(5) New starting compound: D-Ribulose 5-phosphate <=> L-3,4-Dihydroxybutan-2-one 4-phosphate. D-Ribulose 5-phosphate <=> L-3,4-Dihydroxybutan-2-one 4-phosphate + Formate (R07281, EC 4.1.99.12). Catalysed by 3,4-dihydroxy 2-butanone 4-phosphate synthase: ribB (EE896_03205).
(6) 5-Amino-6-(1-D-ribitylamino)uracil + L-3,4-Dihydroxybutan-2-one 4-phosphate <=> 6,7-Dimethyl-8-(D-ribityl)lumazine. 5-Amino-6-(1-D-ribitylamino)uracil + L-3,4-Dihydroxybutan-2-one 4-phosphate <=> 6,7-Dimethyl-8-(D-ribityl)lumazine + 2 H2O + Orthophosphate (R04457, EC 2.5.1.78). Catalysed by 6,7-dimethyl-8-ribityllumazine synthase: ribE (EE896_14825), EE896_20975.
(7) 6,7-Dimethyl-8-(D-ribityl)lumazine <=> Riboflavin. 2 6,7-Dimethyl-8-(D-ribityl)lumazine <=> Riboflavin + 5-Amino-6-(1-D-ribitylamino)uracil (R00066, EC 2.5.1.9). Catalysed by riboflavin synthase: EE896_10520.
(8) Riboflavin <=> FMN. ATP + Riboflavin <=> ADP + FMN (R00549, EC 2.7.1.26). Catalysed by riboflavin kinase / FMN adenylyltransferase: ribF (EE896_16195).
(9) FMN <=> FAD. ATP + FMN <=> Diphosphate + FAD (R00161, EC 2.7.7.2). Catalysed by riboflavin kinase / FMN adenylyltransferase: ribF.

[Ubiquinone biosynthesis, prokaryotes, chorismate (+ polyprenyl-PP) => ubiquinol (module M00117, complete in this genome)]
(1) Chorismate <=> 4-Hydroxybenzoate. 4-Hydroxybenzoate + Pyruvate <=> Chorismate (R01302, EC 4.1.3.40). Catalysed by chorismate lyase: ubiC (EE896_17790).
(2) 4-Hydroxybenzoate + all-trans-Polyprenyl diphosphate <=> 4-Hydroxy-3-polyprenylbenzoate. all-trans-Polyprenyl diphosphate + 4-Hydroxybenzoate <=> 4-Hydroxy-3-polyprenylbenzoate + Diphosphate (R05000, EC 2.5.1.39). Catalysed by 4-hydroxybenzoate polyprenyltransferase: EE896_17785.
(3) 4-Hydroxy-3-polyprenylbenzoate <=> 2-Polyprenylphenol. 2-Polyprenylphenol + CO2 <=> 4-Hydroxy-3-polyprenylbenzoate (R04985, EC 4.1.1.98). Catalysed by 4-hydroxy-3-polyprenylbenzoate decarboxylase: ubiD (EE896_18125); flavin prenyltransferase: EE896_06095.
(4) 2-Polyprenylphenol <=> 2-Polyprenyl-6-hydroxyphenol. 2-Polyprenylphenol + NADPH + H+ + Oxygen <=> 2-Polyprenyl-6-hydroxyphenol + NADP+ + H2O (R08768, EC 1.14.13.240). Catalysed by 2-polyprenylphenol 6-hydroxylase: ubiI (EE896_03845).
(5) 2-Polyprenyl-6-hydroxyphenol <=> 2-Polyprenyl-6-methoxyphenol. 2-Polyprenyl-6-hydroxyphenol + S-Adenosyl-L-methionine <=> 2-Polyprenyl-6-methoxyphenol + S-Adenosyl-L-homocysteine (R08769, EC 2.1.1.222). Catalysed by 2-polyprenyl-6-hydroxyphenyl methylase / 3-demethylubiquinone-9 3-methyltransferase: ubiG (EE896_06275).
(6) 2-Polyprenyl-6-methoxyphenol <=> 2-Methoxy-6-all-trans-polyprenyl-1,4-benzoquinol. 2-Polyprenyl-6-methoxyphenol + Oxygen <=> 2-Methoxy-6-all-trans-polyprenyl-1,4-benzoquinol + H2O (R12658, EC 1.14.13.-). Catalysed by 2-octaprenyl-6-methoxyphenol hydroxylase: ubiH (EE896_03840).
(7) 2-Methoxy-6-all-trans-polyprenyl-1,4-benzoquinol <=> 5-Methoxy-2-methyl-3-(all-trans-polyprenyl)benzene-1,4-diol. S-Adenosyl-L-methionine + 2-Methoxy-6-all-trans-polyprenyl-1,4-benzoquinol <=> S-Adenosyl-L-homocysteine + 5-Methoxy-2-methyl-3-(all-trans-polyprenyl)benzene-1,4-diol (R09737, EC 2.1.1.201). Catalysed by demethylmenaquinone methyltransferase / 2-methoxy-6-polyprenyl-1,4-benzoquinol methylase: ubiE (EE896_18165).
(8) 5-Methoxy-2-methyl-3-(all-trans-polyprenyl)benzene-1,4-diol <=> 3-Demethylubiquinol. 5-Methoxy-2-methyl-3-(all-trans-polyprenyl)benzene-1,4-diol + Reduced acceptor + Oxygen <=> 3-Demethylubiquinol + Acceptor + H2O (R12067, EC 1.14.99.60). Catalysed by 3-demethoxyubiquinol 3-hydroxylase: ubiF (EE896_14000).
(9) 3-Demethylubiquinol <=> Ubiquinol. S-Adenosyl-L-methionine + 3-Demethylubiquinol <=> S-Adenosyl-L-homocysteine + Ubiquinol (R12657, EC 2.1.1.64). Catalysed by 2-polyprenyl-6-hydroxyphenyl methylase / 3-demethylubiquinone-9 3-methyltransferase: ubiG.

[C5 isoprenoid biosynthesis, non-mevalonate pathway (module M00096, complete in this genome)]
(1) D-Glyceraldehyde 3-phosphate + Pyruvate <=> 1-Deoxy-D-xylulose 5-phosphate. Pyruvate + D-Glyceraldehyde 3-phosphate <=> 1-Deoxy-D-xylulose 5-phosphate + CO2 (R05636, EC 2.2.1.7). Catalysed by 1-deoxy-D-xylulose-5-phosphate synthase: EE896_14800.
(2) 1-Deoxy-D-xylulose 5-phosphate <=> 2-C-Methyl-D-erythritol 4-phosphate. 2-C-Methyl-D-erythritol 4-phosphate + NADP+ <=> 1-Deoxy-D-xylulose 5-phosphate + NADPH + H+ (R05688, EC 1.1.1.267). Catalysed by 1-deoxy-D-xylulose-5-phosphate reductoisomerase: ispC (EE896_15560).
(3) 2-C-Methyl-D-erythritol 4-phosphate <=> 4-(Cytidine 5'-diphospho)-2-C-methyl-D-erythritol. 2-C-Methyl-D-erythritol 4-phosphate + CTP <=> 4-(Cytidine 5'-diphospho)-2-C-methyl-D-erythritol + Diphosphate (R05633, EC 2.7.7.60). Catalysed by 2-C-methyl-D-erythritol 4-phosphate cytidylyltransferase: ispD (EE896_04290).
(4) 4-(Cytidine 5'-diphospho)-2-C-methyl-D-erythritol <=> 2-Phospho-4-(cytidine 5'-diphospho)-2-C-methyl-D-erythritol. 4-(Cytidine 5'-diphospho)-2-C-methyl-D-erythritol + ATP <=> 2-Phospho-4-(cytidine 5'-diphospho)-2-C-methyl-D-erythritol + ADP (R05634, EC 2.7.1.148). Catalysed by 4-diphosphocytidyl-2-C-methyl-D-erythritol kinase: ispE (EE896_11010).
(5) 2-Phospho-4-(cytidine 5'-diphospho)-2-C-methyl-D-erythritol <=> 2-C-Methyl-D-erythritol 2,4-cyclodiphosphate. 2-Phospho-4-(cytidine 5'-diphospho)-2-C-methyl-D-erythritol <=> 2-C-Methyl-D-erythritol 2,4-cyclodiphosphate + CMP (R05637, EC 4.6.1.12). Catalysed by 2-C-methyl-D-erythritol 2,4-cyclodiphosphate synthase: ispF (EE896_04295).
(6) 2-C-Methyl-D-erythritol 2,4-cyclodiphosphate <=> 1-Hydroxy-2-methyl-2-butenyl 4-diphosphate. 2-C-Methyl-D-erythritol 2,4-cyclodiphosphate + 2 Reduced ferredoxin <=> 1-Hydroxy-2-methyl-2-butenyl 4-diphosphate + H2O + 2 Oxidized ferredoxin (R08689, EC 1.17.7.1). Catalysed by (E)-4-hydroxy-3-methylbut-2-enyl-diphosphate synthase: ispG (EE896_05070). Alternatively: 1-Hydroxy-2-methyl-2-butenyl 4-diphosphate + H2O + Oxidized flavodoxin <=> 2-C-Methyl-D-erythritol 2,4-cyclodiphosphate + Reduced flavodoxin (R10859, EC 1.17.7.3). Catalysed by (E)-4-hydroxy-3-methylbut-2-enyl-diphosphate synthase: ispG.
(7) 1-Hydroxy-2-methyl-2-butenyl 4-diphosphate <=> Isopentenyl diphosphate. 1-Hydroxy-2-methyl-2-butenyl 4-diphosphate + 2 Reduced ferredoxin + 2 H+ <=> Isopentenyl diphosphate + 2 Oxidized ferredoxin + H2O (R05884, EC 1.17.7.4). Catalysed by 4-hydroxy-3-methylbut-2-en-1-yl diphosphate reductase: ispH (EE896_16175).
(8) Isopentenyl diphosphate <=> Dimethylallyl diphosphate (R01123, EC 5.3.3.2). Catalysed by isopentenyl-diphosphate Delta-isomerase: EE896_13400.

[Siroheme biosynthesis, glutamyl-tRNA => siroheme (module M00846, complete in this genome)]
(1) L-Glutamyl-tRNA(Glu) <=> (S)-4-Amino-5-oxopentanoate. Reaction R04109 (hemA), as in step 2 of module M00121.
(2) (S)-4-Amino-5-oxopentanoate <=> 5-Aminolevulinate. Reaction R02272 (hemL), as in step 3 of module M00121.
(3) 5-Aminolevulinate <=> Porphobilinogen. Reaction R00036 (hemB), as in step 4 of module M00121.
(4) Porphobilinogen <=> Hydroxymethylbilane. Reaction R00084 (hemC), as in step 5 of module M00121.
(5) Hydroxymethylbilane <=> Uroporphyrinogen III. Reaction R03165 (hemD), as in step 6 of module M00121.
(6) Uroporphyrinogen III <=> Precorrin 2. 2 S-Adenosyl-L-methionine + Uroporphyrinogen III <=> 2 S-Adenosyl-L-homocysteine + Precorrin 2 (R03194, EC 2.1.1.107). Catalysed by uroporphyrin-III C-methyltransferase / precorrin-2 dehydrogenase / sirohydrochlorin ferrochelatase: cobA (EE896_04260); uroporphyrin-III C-methyltransferase: cobA (EE896_10885); uroporphyrin-III C-methyltransferase: hemX (EE896_18315).
(7) Precorrin 2 <=> Sirohydrochlorin. Precorrin 2 + NAD+ <=> Sirohydrochlorin + NADH + H+ (R03947, EC 1.3.1.76). Catalysed by uroporphyrin-III C-methyltransferase / precorrin-2 dehydrogenase / sirohydrochlorin ferrochelatase: cobA.
(8) Sirohydrochlorin <=> Siroheme. Siroheme + 2 H+ <=> Fe2+ + Sirohydrochlorin (R02864, EC 4.99.1.4). Catalysed by uroporphyrin-III C-methyltransferase / precorrin-2 dehydrogenase / sirohydrochlorin ferrochelatase: cobA.

[Ubiquinone biosynthesis, O2-independent, prokaryotes, chorismate (+ polyprenyl-PP) => ubiquinol (module M00989, complete in this genome)]
(1) Chorismate <=> 4-Hydroxybenzoate. Reaction R01302 (ubiC), as in step 1 of module M00117.
(2) 4-Hydroxybenzoate + all-trans-Polyprenyl diphosphate <=> 4-Hydroxy-3-polyprenylbenzoate. Reaction R05000 (EE896_17785), as in step 2 of module M00117.
(3) 4-Hydroxy-3-polyprenylbenzoate <=> 2-Polyprenylphenol. Reaction R04985 (ubiD, EE896_06095), as in step 3 of module M00117.
(4) 2-Polyprenylphenol <=> 2-Polyprenyl-6-hydroxyphenol. 2-Polyprenylphenol + Prephenate + Acceptor <=> 2-Polyprenyl-6-hydroxyphenol + Phenylpyruvate + CO2 + Reduced acceptor (R13439, EC 1.97.1.15). Catalysed by 2-(all-trans-polyprenyl)phenol 6-hydroxylase (prephenate) UbiU: EE896_16960; 2-(all-trans-polyprenyl)phenol 6-hydroxylase (prephenate) UbiV: EE896_16965.
(5) 2-Polyprenyl-6-hydroxyphenol <=> 2-Polyprenyl-6-methoxyphenol. Reaction R08769 (ubiG), as in step 5 of module M00117.
(6) 2-Polyprenyl-6-methoxyphenol <=> 2-Methoxy-6-all-trans-polyprenyl-1,4-benzoquinol. 2-Polyprenyl-6-methoxyphenol + Prephenate + Acceptor <=> 2-Methoxy-6-all-trans-polyprenyl-1,4-benzoquinol + Phenylpyruvate + CO2 + Reduced acceptor (R13440, EC 1.97.1.15). Catalysed by 2-(all-trans-polyprenyl)phenol 6-hydroxylase (prephenate) UbiU: EE896_16960; 2-(all-trans-polyprenyl)phenol 6-hydroxylase (prephenate) UbiV: EE896_16965.
(7) 2-Methoxy-6-all-trans-polyprenyl-1,4-benzoquinol <=> 5-Methoxy-2-methyl-3-(all-trans-polyprenyl)benzene-1,4-diol. Reaction R09737 (ubiE), as in step 7 of module M00117.
(8) 5-Methoxy-2-methyl-3-(all-trans-polyprenyl)benzene-1,4-diol <=> 3-Demethylubiquinol. 5-Methoxy-2-methyl-3-(all-trans-polyprenyl)benzene-1,4-diol + Prephenate + Acceptor <=> 3-Demethylubiquinol + Phenylpyruvate + CO2 + Reduced acceptor (R13441, EC 1.97.1.15). Catalysed by 2-(all-trans-polyprenyl)phenol 6-hydroxylase (prephenate) UbiU: EE896_16960; 2-(all-trans-polyprenyl)phenol 6-hydroxylase (prephenate) UbiV: EE896_16965.
(9) 3-Demethylubiquinol <=> Ubiquinol. Reaction R12657 (ubiG), as in step 9 of module M00117.

[Shikimate pathway, phosphoenolpyruvate + erythrose-4P => chorismate (module M00022, complete in this genome)]
(1) Phosphoenolpyruvate + D-Erythrose 4-phosphate <=> 2-Dehydro-3-deoxy-D-arabino-heptonate 7-phosphate. Phosphoenolpyruvate + D-Erythrose 4-phosphate + H2O <=> 2-Dehydro-3-deoxy-D-arabino-heptonate 7-phosphate + Orthophosphate (R01826, EC 2.5.1.54). Catalysed by 3-deoxy-7-phosphoheptulonate synthase: EE896_04485, EE896_10620, aroG (EE896_13665).
(2) 2-Dehydro-3-deoxy-D-arabino-heptonate 7-phosphate <=> 3-Dehydroquinate. 2-Dehydro-3-deoxy-D-arabino-heptonate 7-phosphate <=> 3-Dehydroquinate + Orthophosphate (R03083, EC 4.2.3.4). Catalysed by 3-dehydroquinate synthase: aroB (EE896_01900).
(3) 3-Dehydroquinate <=> 3-Dehydroshikimate. 3-Dehydroquinate <=> 3-Dehydroshikimate + H2O (R03084, EC 4.2.1.10). Catalysed by 3-dehydroquinate dehydratase II: aroQ (EE896_02415).
(4) 3-Dehydroshikimate <=> Shikimate. Shikimate + NADP+ <=> 3-Dehydroshikimate + NADPH + H+ (R02413, EC 1.1.1.25). Catalysed by shikimate dehydrogenase: aroE (EE896_02320).
(5) Shikimate <=> Shikimate 3-phosphate. ATP + Shikimate <=> ADP + Shikimate 3-phosphate (R02412, EC 2.7.1.71). Catalysed by shikimate kinase: aroK (EE896_01895), aroL (EE896_14990).
(6) Shikimate 3-phosphate <=> 5-O-(1-Carboxyvinyl)-3-phosphoshikimate. Phosphoenolpyruvate + Shikimate 3-phosphate <=> Orthophosphate + 5-O-(1-Carboxyvinyl)-3-phosphoshikimate (R03460, EC 2.5.1.19). Catalysed by 3-phosphoshikimate 1-carboxyvinyltransferase: aroA (EE896_12915).
(7) 5-O-(1-Carboxyvinyl)-3-phosphoshikimate <=> Chorismate. 5-O-(1-Carboxyvinyl)-3-phosphoshikimate <=> Chorismate + Orthophosphate (R01714, EC 4.2.3.5). Catalysed by chorismate synthase: aroC (EE896_05965).

[Tryptophan biosynthesis, chorismate => tryptophan (module M00023, complete in this genome)]
(1) Chorismate <=> Anthranilate. Chorismate + Ammonia <=> Anthranilate + Pyruvate + H2O (R00985, EC 4.1.3.27). Catalysed by anthranilate synthase component I: EE896_08890; anthranilate synthase component II: EE896_08885. Alternatively: Chorismate + L-Glutamine <=> Anthranilate + Pyruvate + L-Glutamate (R00986, EC 4.1.3.27). Catalysed by anthranilate synthase component I: EE896_08890; anthranilate synthase component II: EE896_08885.
(2) Anthranilate <=> N-(5-Phospho-D-ribosyl)anthranilate. N-(5-Phospho-D-ribosyl)anthranilate + Diphosphate <=> Anthranilate + 5-Phospho-alpha-D-ribose 1-diphosphate (R01073, EC 2.4.2.18). Catalysed by anthranilate phosphoribosyltransferase: trpD (EE896_08880).
(3) N-(5-Phospho-D-ribosyl)anthranilate <=> 1-(2-Carboxyphenylamino)-1-deoxy-D-ribulose 5-phosphate (R03509, EC 5.3.1.24). Catalysed by indole-3-glycerol phosphate synthase / phosphoribosylanthranilate isomerase: trpCF (EE896_08875).
(4) 1-(2-Carboxyphenylamino)-1-deoxy-D-ribulose 5-phosphate <=> Indoleglycerol phosphate. 1-(2-Carboxyphenylamino)-1-deoxy-D-ribulose 5-phosphate <=> Indoleglycerol phosphate + CO2 + H2O (R03508, EC 4.1.1.48). Catalysed by indole-3-glycerol phosphate synthase / phosphoribosylanthranilate isomerase: trpCF.
(5) Indoleglycerol phosphate <=> L-Tryptophan. L-Serine + Indoleglycerol phosphate <=> L-Tryptophan + D-Glyceraldehyde 3-phosphate + H2O (R02722, EC 4.2.1.20). Catalysed by tryptophan synthase alpha chain: trpA (EE896_08865); tryptophan synthase beta chain: trpB (EE896_08870).

[Glyoxylate cycle (module M00012, complete in this genome)]
(1) Acetyl-CoA + Oxaloacetate <=> Citrate. Citrate + CoA <=> Acetyl-CoA + H2O + Oxaloacetate (R00351, EC 2.3.3.1). Catalysed by citrate synthase: EE896_13835.
(2) Citrate <=> cis-Aconitate. Citrate <=> cis-Aconitate + H2O (R01325, EC 4.2.1.3). Catalysed by aconitate hydratase: acnA (EE896_08950); aconitate hydratase 2 / 2-methylisocitrate dehydratase: acnB (EE896_15815).
(3) cis-Aconitate <=> Isocitrate. Isocitrate <=> cis-Aconitate + H2O (R01900, EC 4.2.1.3). Catalysed by aconitate hydratase: acnA; aconitate hydratase 2 / 2-methylisocitrate dehydratase: acnB.
(4) Isocitrate <=> Glyoxylate. Isocitrate <=> Succinate + Glyoxylate (R00479, EC 4.1.3.1). Catalysed by isocitrate/methylisocitrate lyase: aceA (EE896_17885).
(5) Acetyl-CoA + Glyoxylate <=> (S)-Malate. (S)-Malate + CoA <=> Acetyl-CoA + H2O + Glyoxylate (R00472, EC 2.3.3.9). Catalysed by malate synthase: aceB (EE896_17890).
(6) (S)-Malate <=> Oxaloacetate. (S)-Malate + NAD+ <=> Oxaloacetate + NADH + H+ (R00342, EC 1.1.1.37). Catalysed by malate dehydrogenase: mdh (EE896_02520).

[Threonine biosynthesis, aspartate => homoserine => threonine (module M00018, complete in this genome)]
(1) L-Aspartate <=> 4-Phospho-L-aspartate. ATP + L-Aspartate <=> ADP + 4-Phospho-L-aspartate (R00480, EC 2.7.2.4). Catalysed by aspartate kinase: lysC (EE896_17840); bifunctional aspartokinase / homoserine dehydrogenase 1: thrA (EE896_16260); bifunctional aspartokinase / homoserine dehydrogenase 2: EE896_00885.
(2) 4-Phospho-L-aspartate <=> L-Aspartate 4-semialdehyde. L-Aspartate 4-semialdehyde + Orthophosphate + NADP+ <=> 4-Phospho-L-aspartate + NADPH + H+ (R02291, EC 1.2.1.11). Catalysed by aspartate-semialdehyde dehydrogenase: asd (EE896_01680).
(3) L-Aspartate 4-semialdehyde <=> L-Homoserine. L-Homoserine + NAD+ <=> L-Aspartate 4-semialdehyde + NADH + H+ (R01773, EC 1.1.1.3). Catalysed by bifunctional aspartokinase / homoserine dehydrogenase 1: thrA; bifunctional aspartokinase / homoserine dehydrogenase 2: EE896_00885. Alternatively: L-Homoserine + NADP+ <=> L-Aspartate 4-semialdehyde + NADPH + H+ (R01775, EC 1.1.1.3). Catalysed by bifunctional aspartokinase / homoserine dehydrogenase 1: thrA; bifunctional aspartokinase / homoserine dehydrogenase 2: EE896_00885.
(4) L-Homoserine <=> O-Phospho-L-homoserine. ATP + L-Homoserine <=> ADP + O-Phospho-L-homoserine (R01771, EC 2.7.1.39). Catalysed by homoserine kinase: thrB (EE896_16255).
(5) O-Phospho-L-homoserine <=> L-Threonine. O-Phospho-L-homoserine + H2O <=> L-Threonine + Orthophosphate (R01466, EC 4.2.3.1). Catalysed by threonine synthase: thrC (EE896_16250).

[Lycopene biosynthesis, geranylgeranyl-PP => lycopene (module M00097, complete in this genome)]
(1) Geranylgeranyl diphosphate <=> Prephytoene diphosphate. 2 Geranylgeranyl diphosphate <=> Diphosphate + Prephytoene diphosphate (R02065, EC 2.5.1.32). Catalysed by 15-cis-phytoene synthase: EE896_20445.
(2) Prephytoene diphosphate <=> 15-cis-Phytoene. Prephytoene diphosphate <=> Diphosphate + 15-cis-Phytoene (R04218, EC 2.5.1.32). Catalysed by 15-cis-phytoene synthase: EE896_20445.
(3) 15-cis-Phytoene <=> 15,9'-dicis-Phytofluene. Reaction R09653. No gene is listed for this step.
(4) 15,9'-dicis-Phytofluene <=> 9,15,9'-tricis-zeta-Carotene. Reaction R09654. No gene is listed for this step.
(5) 9,15,9'-tricis-zeta-Carotene <=> 9,9'-dicis-zeta-Carotene. Reaction R09655. No gene is listed for this step.
(6) 9,9'-dicis-zeta-Carotene <=> 7,9,9'-tricis-Neurosporene. Reaction R09656. No gene is listed for this step.
(7) 7,9,9'-tricis-Neurosporene <=> 7,9,7',9'-tetracis-Lycopene. Reaction R09658. No gene is listed for this step.
(8) 7,9,7',9'-tetracis-Lycopene <=> Lycopene. Reaction R07512. No gene is listed for this step.
(9) From the product of step 2: 15-cis-Phytoene <=> all-trans-Phytofluene. 15-cis-Phytoene + Acceptor <=> all-trans-Phytofluene + Reduced acceptor (R09692, EC 1.3.99.28, 1.3.99.29, 1.3.99.31). Catalysed by phytoene desaturase: crtI (EE896_20450).
(10) all-trans-Phytofluene <=> all-trans-zeta-Carotene. all-trans-Phytofluene + Acceptor <=> all-trans-zeta-Carotene + Reduced acceptor (R04787, EC 1.3.99.28, 1.3.99.29, 1.3.99.31). Catalysed by phytoene desaturase: crtI.
(11) all-trans-zeta-Carotene <=> all-trans-Neurosporene. all-trans-zeta-Carotene + Reduced acceptor + Oxygen <=> all-trans-Neurosporene + 2 H2O + Acceptor (R04798, EC 1.3.99.26, 1.3.99.28, 1.3.99.31). Catalysed by phytoene desaturase: crtI.
(12) all-trans-Neurosporene <=> Lycopene. all-trans-Neurosporene + Reduced acceptor + Oxygen <=> Lycopene + Acceptor + 2 H2O (R04800, EC 1.3.99.26, 1.3.99.31). Catalysed by phytoene desaturase: crtI.

[Trehalose biosynthesis, D-glucose-1P => trehalose (module M00565, complete in this genome)]
(1) D-Glucose 1-phosphate <=> ADP-glucose. ATP + D-Glucose 1-phosphate <=> Diphosphate + ADP-glucose (R00948, EC 2.7.7.27). Catalysed by glucose-1-phosphate adenylyltransferase: glgC (EE896_01695).
(2) ADP-glucose <=> Amylose. ADP-glucose + Amylose <=> ADP + Amylose (R02421, EC 2.4.1.21). Catalysed by starch synthase: glgA (EE896_01700).
(3) Amylose <=> Starch (R02110, EC 2.4.1.18). Catalysed by 1,4-alpha-glucan branching enzyme: glgB (EE896_01685).
(4) Starch <=> Maltodextrin. Starch + n H2O <=> (n+1) Maltodextrin (R11261, EC 3.2.1.68). Catalysed by isoamylase: glgX (EE896_10370).
(5) Maltodextrin <=> 1-alpha-D-[(1->4)-alpha-D-Glucosyl](n-1)-alpha-D-glucopyranoside (R01824, EC 5.4.99.15). Catalysed by (1->4)-alpha-D-glucan 1-alpha-D-glucosylmutase: treY (EE896_10365).
(6) 1-alpha-D-[(1->4)-alpha-D-Glucosyl](n-1)-alpha-D-glucopyranoside <=> alpha,alpha-Trehalose. 1-alpha-D-[(1->4)-alpha-D-Glucosyl](n-1)-alpha-D-glucopyranoside + H2O <=> alpha,alpha-Trehalose + Maltodextrin (R11256, EC 3.2.1.141). Catalysed by maltooligosyltrehalose trehalohydrolase: treZ (EE896_10360).

[Pantothenate biosynthesis, valine/L-aspartate => pantothenate (module M00119, complete in this genome)]
(1) L-Valine <=> 3-Methyl-2-oxobutanoic acid. Reaction R01214 (EE896_01030, EE896_20300), as in step 5 of module M00019.
(2) 3-Methyl-2-oxobutanoic acid <=> 2-Dehydropantoate. 5,10-Methylenetetrahydrofolate + 3-Methyl-2-oxobutanoic acid + H2O <=> Tetrahydrofolate + 2-Dehydropantoate (R01226, EC 2.1.2.11). Catalysed by 3-methyl-2-oxobutanoate hydroxymethyltransferase: panB (EE896_15705).
(3) 2-Dehydropantoate <=> (R)-Pantoate. (R)-Pantoate + NADP+ <=> 2-Dehydropantoate + NADPH + H+ (R02472, EC 1.1.1.169). Catalysed by 2-dehydropantoate 2-reductase: EE896_07050, panE (EE896_14775).
